1628085.168 (emmamglass/ProbioticsAndWomensHealth): Peptidoglycan biosynthesis
Organism: Agathobaculum butyriciproducens
8 reactions and 10 genes.
The model file names no subsystems; reactions are grouped by the subsystem or pathway that their identifiers have in BiGG, VMH, KEGG or MetaCyc, so a group may be only a fragment of its pathway.
The model names genes by KEGG entries, such as cthd:CDO33_06555. These are probably homologs, not this organism's own genes.

reaction | equation | compartment | EC | gene rule | PMID
Udp-N-Acetylmuramoyl-L-Alanyl-D-Glutamyl-L-Lysine:Alanyl-D-Alanine Ligase (Adp-Forming) | UDP-N-acetylmuramoyl-L-alanyl-D-glutamyl-L-lysine + ATP + Ala-Ala ⇌ UDP-N-acetylmuramoyl-L-alanyl-D-glutamyl-L-lysyl-D-alanyl-D-alanine + ADP + Phosphate + H+ | cytosol | 6.3.2.10 | cthd:CDO33_06555 or dsf:UWK_01734 or hmo:HM1_1592 or halk:CUU95_12670 or thu:AC731_011185 | -
Undecaprenyl-diphosphate phosphohydrolase | Bactoprenyl diphosphate + H2O → Undecaprenylphosphate + Phosphate + 2 H+ | cytosol | 3.6.1.27 | acac:EYQ97_14525 or rto:RTO_31800 | -
Udpmurac(Oyl-L-Ala-D-Gamma-Glu-L-Lys-D-Ala-D-Ala):Undecaprenyl-Phosphate Phospho-N-Acetylmuramoyl-Pentapeptide-Transferase | UDPMurAc(oyl-L-Ala-D-gamma-Glu-L-Lys-D-Ala-D-Ala) + Undecaprenylphosphate ⇌ MurAc(oyl-L-Ala-D-gamma-Glu-L-Lys-D-Ala-D-Ala)-diphospho- undecaprenol + UMP | cytosol | 2.7.8.13 | fpla:A4U99_05525 | -
Udp-N-Acetylmuramoyl-L-Alanyl-Gamma-D-Glutamyl-Meso-2,6-Diaminopimeloyl-D-Alanyl-D-Alanine:Undecaprenyl-Phosphate Phospho-N-Acetylmuramoyl-Pentapeptide-Transferase | Undecaprenylphosphate + UDP-N-acetylmuramoyl-L-alanyl-D-glutamyl-6-carboxy-L-lysyl-D-alanyl- D-alanine ⇌ Undecaprenyl-diphospho-N-acetylmuramoyl-L-alanyl-D-glutamyl-meso-2-6-diaminopimeloyl-D-alanyl-D-alanine + UMP | cytosol | 2.7.8.13 | fpla:A4U99_05525 | -
Udp-N-Acetyl-D-Glucosamine:Undecaprenyl-Diphospho-N-Acetylmuramoyl-L-Alanyl-Gamma-D-Glutamyl-Meso-2,6-Diaminopimeloyl-D-Alanyl-D-Alanine 4-Beta-N-Acetylglucosaminlytransferase | Undecaprenyl-diphospho-N-acetylmuramoyl-L-alanyl-D-glutamyl-meso-2-6-diaminopimeloyl-D-alanyl-D-alanine + UDP-N-acetylglucosamine ⇌ Undecaprenyl-diphospho-N-acetylmuramoyl--N-acetylglucosamine-L-ala-D-glu-meso-2-6-diaminopimeloyl-D-ala-D-ala + UDP | cytosol | 2.4.1.227 | obj:EIO64_05755 or lxy:O159_16300 | -
Udp-N-Acetyl-D-Glucosamine:N-Acetyl-Alpha-D-Muramyl(Oyl-L-Ala-Gamma-D-Glu-L-Lys-D-Ala-D-Ala)-Diphosphoundecaprenol 4-Beta-N-Acetylglucosaminlytransferase | UDP-N-acetylglucosamine + MurAc(oyl-L-Ala-D-gamma-Glu-L-Lys-D-Ala-D-Ala)-diphospho- undecaprenol ⇌ Undecaprenyl-diphospho-N-acetylmuramoyl-(N-acetylglucosamine)-L-alanyl-gamma-D-glutamyl-L-lysyl-D-alanyl-D-alanine + UDP | cytosol | 2.4.1.227 | obj:EIO64_05755 or lxy:O159_16300 | -
UDP-N-acetylmuramoyl-L-alanyl-D-glutamate:L-lysine ligase | ATP + L-Lysine + UDP-N-acetylmuramoyl-L-alanyl-D-glutamate → UDP-N-acetylmuramoyl-L-alanyl-gamma-D-glutamyl-L-lysine + ADP + Phosphate + H+ | cytosol | 6.3.2.7 | - | -
UDP-N-acetylmuramoyl-L-alanyl-D-glutamyl-L-lysine:alanyl-D-alanine | UDP-N-acetylmuramoyl-L-alanyl-gamma-D-glutamyl-L-lysine + ATP + Ala-Ala → UDPMurAc(oyl-L-Ala-D-gamma-Glu-L-Lys-D-Ala-D-Ala) + ADP + Phosphate + H+ | cytosol | 6.3.2.10 | - | -